One subsystem of The Consensus Genome-Scale Metabolic Model of Yeast (hongzhonglu/digital_cell_course), a genome-scale metabolic model of Saccharomyces cerevisiae S288C: 28 reactions and 23 genes.

1. aspartate kinase, EC 2.7.2.4
   ATP + L-aspartate → 4-phospho-L-aspartate + ADP  (cytoplasm)
   Genes: HOM3 [YER052C]
   Evidence: PMID 9315655
   KEGG R00480; MetaNetX MNXR96085

2. aspartate-semialdehyde dehydrogenase, EC 1.2.1.11
   4-phospho-L-aspartate + H+ + NADPH → L-aspartate 4-semialdehyde + NADP(+) + phosphate  (cytoplasm)
   Genes: HOM2 [YDR158W]
   Evidence: PMID 2570346
   KEGG R02291; MetaNetX MNXR96039

3. homoserine dehydrogenase (NADH), EC 1.1.1.3
   H+ + L-aspartate 4-semialdehyde + NADH → L-homoserine + NAD  (cytoplasm)
   Genes: HOM6 [YJR139C]
   Evidence: PMID 8500624, 11341914
   KEGG R01775; MetaNetX MNXR100734

4. homoserine kinase, EC 2.7.1.39
   ATP + L-homoserine → ADP + H+ + O-phospho-L-homoserine  (cytoplasm)
   Genes: THR1 [YHR025W]
   Evidence: PMID 8973190
   KEGG R01771; MetaNetX MNXR100737

5. threonine synthase, EC 4.2.3.1
   H2O + O-phospho-L-homoserine → L-threonine + phosphate  (cytoplasm)
   Genes: THR4 [YCR053W]
   Evidence: PMID 8082795
   KEGG R01466; MetaNetX MNXR104846

6. L-threonine deaminase, EC 4.3.1.17, 4.3.1.19
   L-threonine → 2-oxobutanoate + ammonium  (cytoplasm)
   Genes: CHA1 [YCL064C]
   Evidence: PMID 1628804
   KEGG R00996; MetaNetX MNXR104714

7. threonine aldolase, EC 4.1.2.48
   L-threonine → acetaldehyde + L-glycine  (cytoplasm)
   Genes: GLY1 [YEL046C]
   Evidence: PMID 9151955
   KEGG R00751; MetaNetX MNXR104833

8. glycine hydroxymethyltransferase, EC 2.1.2.1
   L-serine + THF ⇌ 5,10-methylenetetrahydrofolate + H2O + L-glycine  (cytoplasm)
   Genes: SHM2 [YLR058C]
   Evidence: PMID 8852837
   KEGG R00945; MetaNetX MNXR100142
   Note: alternative MetaNetX ID MNXR124474 (PR #220)

9. homoserine dehydrogenase (NADP), EC 1.1.1.3
   H+ + L-aspartate 4-semialdehyde + NADPH → L-homoserine + NADP(+)  (cytoplasm)
   Genes: HOM6 [YJR139C]
   Evidence: PMID 8500624
   KEGG R01775; MetaNetX MNXR100734

10. L-allo-threonine dehydrogenase, EC 1.1.1.381
   L-allothreonine + NADP(+) ⇌ H+ + L-2-amino-3-oxobutanoate + NADPH  (cytoplasm)
   Genes: ORA1 [YMR226C]
   Evidence: PMID 12535615
   KEGG R10851; MetaNetX MNXR96121

11. glycine C-acetyltransferase
   CoA + L-2-amino-3-oxobutanoate → acetyl-CoA + L-glycine  (cytoplasm)
   Evidence: PMID 3086094
   KEGG R00371; MetaNetX MNXR100313

12. L-2-amino-3-oxobutanoate decarboxylation (spontaneous)
   H+ + L-2-amino-3-oxobutanoate → aminoacetone + CO2  (cytoplasm)
   KEGG R03758; MetaNetX MNXR95851

13. Aminoacetone:oxygen oxidoreductase(deaminating)(flavin-containing)
   aminoacetone + H2O + oxygen → ammonium + hydrogen peroxide + methylglyoxal  (cytoplasm)
   Evidence: PMID 3086094
   KEGG R02529; MetaNetX MNXR95149

14. L-serine dehydrogenase, EC 1.1.1.381
   L-serine + NADP(+) → H+ + L-alpha-formylglycine + NADPH  (cytoplasm)
   Genes: ORA1 [YMR226C]
   Evidence: PMID 12535615
   KEGG R06126; MetaNetX MNXR101242

15. glycine hydroxymethyltransferase, EC 2.1.2.1
   L-serine + THF ⇌ 5,10-methylenetetrahydrofolate + H2O + L-glycine  (mitochondrion)
   Genes: SHM1 [YBR263W]
   Evidence: PMID 22672422, 8852837
   KEGG R00945; MetaNetX MNXR100142
   Note: alternative MetaNetX ID MNXR124474 (PR #220)

16. glycine cleavage system, EC 1.4.4.2, 1.8.1.4, 2.1.2.10
   L-glycine + NAD + THF → 5,10-methylenetetrahydrofolate + ammonium + CO2 + NADH  (mitochondrion)
   Genes: GCV3 [YAL044C] and GCV1 [YDR019C] and LPD1 [YFL018C] and GCV2 [YMR189W]

17. glycine-cleavage complex (lipoamide), EC 1.2.4.2, 1.4.4.2, 1.8.1.4, 2.1.2.10, 2.3.1.61
   dihydrolipoamide + NAD → H+ + lipoamide + NADH  (mitochondrion)
   Genes: (GCV3 [YAL044C] and GCV1 [YDR019C] and LPD1 [YFL018C] and GCV2 [YMR189W]) or (KGD2 [YDR148C] and LPD1 [YFL018C] and KGD1 [YIL125W])
   KEGG R01698; MetaNetX MNXR100066

18. L-allo-threonine aldolase, EC 4.1.2.48
   L-allothreonine → acetaldehyde + L-glycine  (cytoplasm)
   Genes: GLY1 [YEL046C]
   Evidence: PMID 9151955
   KEGG R06171; MetaNetX MNXR104834

19. L-threonine deaminase, EC 4.3.1.19
   L-threonine → 2-oxobutanoate + ammonium  (mitochondrion)
   Genes: ILV1 [YER086W]
   Evidence: PMID 3289762
   KEGG R00996; MetaNetX MNXR104714

20. phosphoglycerate dehydrogenase, EC 1.1.1.399, 1.1.1.95
   3-phosphonato-D-glycerate(3-) + NAD → 3-phospho-hydroxypyruvate + H+ + NADH  (cytoplasm)
   Genes: SER3 [YER081W] or SER33 [YIL074C]
   Evidence: PMID 12525494
   KEGG R01513; MetaNetX MNXR102527

21. phosphoserine transaminase, EC 2.6.1.52
   3-phospho-hydroxypyruvate + L-glutamate → 2-oxoglutarate + 3-phospho-serine  (cytoplasm)
   Genes: SER1 [YOR184W]
   Evidence: PMID 8017107
   KEGG R04173; MetaNetX MNXR103225

22. phosphoglycerate dehydrogenase, EC 1.1.1.95
   NAD + 2-hydroxyglutarate ⇌ 2-oxoglutarate + H+ + NADH  (cytoplasm)
   Genes: SER33 [YIL074C] or SER3 [YER081W]
   KEGG R08198; MetaNetX MNXR111769
   Note: metabolites observed in metabolomics data (PR #156)

23. phosphoserine phosphatase (L-serine), EC 3.1.3.3
   3-phospho-serine + H2O → L-serine + phosphate  (cytoplasm)
   Genes: SER2 [YGR208W]
   Evidence: PMID 1326413
   KEGG R00582; MetaNetX MNXR103260

24. cystathionine beta-synthase, EC 4.2.1.22
   L-homocysteine + L-serine → H2O + L-cystathionine  (cytoplasm)
   Genes: CYS4 [YGR155W]
   Evidence: PMID 10766767
   KEGG R01290; MetaNetX MNXR97019

25. L-serine deaminase, EC 4.3.1.17, 4.3.1.19
   L-serine → ammonium + pyruvate  (cytoplasm)
   Genes: CHA1 [YCL064C]
   Evidence: PMID 2194168
   KEGG R00220; MetaNetX MNXR104339

26. acid phosphatase / phosphotransferase, EC 3.1.3.-
   H2O + O-phospho-L-threonine → L-threonine + phosphate  (cytoplasm)
   MetaNetX MNXR103332
   Note: added after the Biolog update (PR #149); rhea:30579;O-phospho-L-threonine_P Source

27. D-O-Phosphoserine phosphohydrolase, EC 3.1.3.3
   H2O + O-phosphonatooxy-D-serine(2-) ⇌ phosphate + D-Serine  (cytoplasm)
   KEGG R02853; MetaNetX MNXR103265
   Note: added after the Biolog update (PR #149); rhea:24873;O-phosphonatooxy-D-serine(2-)_P Source

28. D-serine ammonia-lyase, EC 4.3.1.18
   D-Serine → ammonium + pyruvate  (cytoplasm)
   Genes: DSD1 [YGL196W]
   KEGG R00221; MetaNetX MNXR104338
   Note: added after new annotation (PR #142) | rxnDirection curated (PR #227)

Genes: HOM3, HOM2, CYS4, GCV3, GCV1, LPD1, GCV2, SHM2, SHM1, KGD2, KGD1, HOM6, THR1, GLY1, ORA1, CHA1, ILV1, SER3, SER33, SER2, SER1, THR4, DSD1

Subsystem: Glycine, serine and threonine metabolism